# beta-Lactam resistance - Legionella pneumophila subsp. pneumophila Lorraine (serogroup 1)
KEGG pathway lpo01501
Organism: Legionella pneumophila subsp. pneumophila Lorraine (serogroup 1) (Prokaryotes > Bacteria > other Gammaproteobacteria > Legionella)
Derived from the reference map by orthology, which does not show that the pathway is active here.
Class: Human Diseases > Drug resistance: antimicrobial

[Interactions and regulation (reference wiring, genes placed by orthology)]
- LPO_0966 [nagZ]/LPO_1206 [nagZ] indirectly inhibits mecI/LPO_1647 [blaI].
- ampC inhibits beta-Lactam antibiotics.
- beta-Lactam antibiotics inhibits mrcA, mrdA, ftsI and the complex of LPO_0801 [acrB] + LPO_0802 [acrA] + tolC group (tolC, LPO_3248 [tolC], LPO_0295 [oprM], LPO_0494 [oprM]).
- beta-Lactam antibiotics indirectly activates LPO_0872 [ampG].
- LPO_0872 [ampG] indirectly activates LPO_0966 [nagZ]/LPO_1206 [nagZ].
- LPO_p0062 [blaOXA-29]/LPO_1645 [blaOXA-29] inhibits beta-Lactam antibiotics.

[Genes]
- LPO_0872: Beta lactamase induction signal transducer AmpG [K08218]
- LPO_0966: Glycosyl hydrolase, family 3 [K01207; EC 3.2.1.52]
- LPO_1206: glycosyl hydrolase family 3 [K01207; EC 3.2.1.52]
- ampC (LPO_2597): beta-lactamase [K01467; EC 3.5.2.6]
- LPO_1647: putative transcriptional regulator [K02171]
- mecI (LPO_p0064): Methicillin resistance regulatory protein mecI [K02171]
- LPO_0802: Efflux transporter, RND family, MFP subunit [K03585]
- LPO_0801: Putative multidrug efflux transporter [K18138]
- LPO_0295: outer membrane channel protein [K18139]
- LPO_0494: conserved exported protein of unknown function [K18139]
- tolC (LPO_0780): putative type I secretion outer membrane efflux TolC protein [K12340]
- LPO_3248: outer membrane efflux protein [K12340]
- mrcA (LPO_1009): fused penicillin-binding protein 1a: murein transglycosylase; murein transpeptidase [K05366; EC 2.4.99.28, 3.4.16.4]
- mrdA (LPO_1365): transpeptidase involved in peptidoglycan synthesis (penicillin-binding protein 2) [K05515; EC 3.4.16.4]
- ftsI (LPO_1000): transpeptidase involved in septal peptidoglycan synthesis (penicillin-binding protein 3) [K03587; EC 3.4.16.4]
- LPO_p0062: beta-lactamase AmpS [K22352; EC 3.5.2.6]
- LPO_1645: beta-lactamase AmpS [K22352; EC 3.5.2.6]
